A KEGG organism pathway
Organism: Pseudomonas sp. DTU12.3 (Prokaryotes > Bacteria > other Gammaproteobacteria > Pseudomonas)
Derived from the reference map by orthology, which does not show that the pathway is active here.
Only part of this genome's gene assignments is listed here.

## Genes
- C2E19_05490: type III PLP-dependent enzyme [K01581; EC 4.1.1.17]

The pathway described above: Efferocytosis - Pseudomonas sp. DTU12.3
KEGG pathway psdu04148
Class: Cellular Processes > Transport and catabolism
